A KEGG organism pathway
Organism: Sinorhizobium meliloti 2011 (Prokaryotes > Bacteria > Alphaproteobacteria > Sinorhizobium)
Genes are placed on KEGG's reference pathway by orthology. The organism may not use every step.

Reactions
  UDP-N-acetyl-alpha-D-glucosamine => UDP-N-acetyl-3-(1-carboxyvinyl)-D-glucosamine. Phosphoenolpyruvate + UDP-N-acetyl-alpha-D-glucosamine <=> UDP-N-acetyl-3-(1-carboxyvinyl)-D-glucosamine + Orthophosphate (R00660, EC 2.5.1.7). Catalysed by UDP-N-acetylglucosamine 1-carboxyvinyltransferase: murA (SM2011_c02305).
  UDP-N-acetyl-3-(1-carboxyvinyl)-D-glucosamine => UDP-N-acetylmuramate. UDP-N-acetylmuramate + NAD+ <=> UDP-N-acetyl-3-(1-carboxyvinyl)-D-glucosamine + NADH + H+ (R03191, EC 1.3.1.98). Catalysed by UDP-N-acetylmuramate dehydrogenase: murB (SM2011_c01868).
  UDP-N-acetylmuramate => UDP-N-acetylmuramoyl-L-alanine. ATP + UDP-N-acetylmuramate + L-Alanine <=> ADP + Orthophosphate + UDP-N-acetylmuramoyl-L-alanine (R03193, EC 6.3.2.8). Catalysed by UDP-N-acetylmuramate--alanine ligase: murC (SM2011_c01867).
  UDP-N-acetylmuramoyl-L-alanine => UDP-N-acetylmuramoyl-L-alanyl-D-glutamate. ATP + UDP-N-acetylmuramoyl-L-alanine + D-Glutamate <=> ADP + Orthophosphate + UDP-N-acetylmuramoyl-L-alanyl-D-glutamate (R02783, EC 6.3.2.9). Catalysed by UDP-N-acetylmuramoylalanine--D-glutamate ligase: murD (SM2011_c01864).
  UDP-N-acetylmuramoyl-L-alanyl-gamma-D-glutamyl-L-lysine + D-Alanyl-D-alanine => UDPMurNAc(oyl-L-Ala-D-gamma-Glu-L-Lys-D-Ala-D-Ala). ATP + UDP-N-acetylmuramoyl-L-alanyl-gamma-D-glutamyl-L-lysine + D-Alanyl-D-alanine <=> ADP + Orthophosphate + UDPMurNAc(oyl-L-Ala-D-gamma-Glu-L-Lys-D-Ala-D-Ala) (R04573, EC 6.3.2.10). Catalysed by UDP-N-acetylmuramoyl-tripeptide--D-alanyl-D-alanine ligase: murF (SM2011_c01862).
  UDPMurNAc(oyl-L-Ala-D-gamma-Glu-L-Lys-D-Ala-D-Ala) + di-trans,poly-cis-Undecaprenyl phosphate => MurAc(oyl-L-Ala-D-gamma-Glu-L-Lys-D-Ala-D-Ala)-diphospho-undecaprenol. UDPMurNAc(oyl-L-Ala-D-gamma-Glu-L-Lys-D-Ala-D-Ala) + di-trans,poly-cis-Undecaprenyl phosphate <=> UMP + MurAc(oyl-L-Ala-D-gamma-Glu-L-Lys-D-Ala-D-Ala)-diphospho-undecaprenol (R05629, EC 2.7.8.13). Catalysed by phospho-N-acetylmuramoyl-pentapeptide-transferase: mraY (SM2011_c01863).
  MurAc(oyl-L-Ala-D-gamma-Glu-L-Lys-D-Ala-D-Ala)-diphospho-undecaprenol => Undecaprenyl-diphospho-N-acetylmuramoyl-(N-acetylglucosamine)-L-alanyl-gamma-D-glutamyl-L-lysyl-D-alanyl-D-alanine. MurAc(oyl-L-Ala-D-gamma-Glu-L-Lys-D-Ala-D-Ala)-diphospho-undecaprenol + UDP-N-acetyl-alpha-D-glucosamine <=> Undecaprenyl-diphospho-N-acetylmuramoyl-(N-acetylglucosamine)-L-alanyl-gamma-D-glutamyl-L-lysyl-D-alanyl-D-alanine + UDP (R05662, EC 2.4.1.227). Catalysed by UDP-N-acetylglucosamine--N-acetylmuramyl-(pentapeptide) pyrophosphoryl-undecaprenol N-acetylglucosamine transferase: murG (SM2011_c01866).
  UDP-N-acetylmuramoyl-L-alanyl-D-glutamate => UDP-N-acetylmuramoyl-L-alanyl-gamma-D-glutamyl-meso-2,6-diaminopimelate. ATP + UDP-N-acetylmuramoyl-L-alanyl-D-glutamate + meso-2,6-Diaminoheptanedioate <=> ADP + Orthophosphate + UDP-N-acetylmuramoyl-L-alanyl-gamma-D-glutamyl-meso-2,6-diaminopimelate (R02788, EC 6.3.2.13). Catalysed by UDP-N-acetylmuramoyl-L-alanyl-D-glutamate--2,6-diaminopimelate ligase: murE (SM2011_c01861).
  UDP-N-acetylmuramoyl-L-alanyl-gamma-D-glutamyl-meso-2,6-diaminopimelate + D-Alanyl-D-alanine => UDP-N-acetylmuramoyl-L-alanyl-D-glutamyl-6-carboxy-L-lysyl-D-alanyl-D-alanine. ATP + UDP-N-acetylmuramoyl-L-alanyl-gamma-D-glutamyl-meso-2,6-diaminopimelate + D-Alanyl-D-alanine <=> ADP + Orthophosphate + UDP-N-acetylmuramoyl-L-alanyl-D-glutamyl-6-carboxy-L-lysyl-D-alanyl-D-alanine (R04617, EC 6.3.2.10). Catalysed by UDP-N-acetylmuramoyl-tripeptide--D-alanyl-D-alanine ligase: murF.
  UDP-N-acetylmuramoyl-L-alanyl-D-glutamyl-6-carboxy-L-lysyl-D-alanyl-D-alanine + di-trans,poly-cis-Undecaprenyl phosphate => Undecaprenyl-diphospho-N-acetylmuramoyl-L-alanyl-D-glutamyl-meso-2,6-diaminopimeloyl-D-alanyl-D-alanine. UDP-N-acetylmuramoyl-L-alanyl-D-glutamyl-6-carboxy-L-lysyl-D-alanyl-D-alanine + di-trans,poly-cis-Undecaprenyl phosphate <=> UMP + Undecaprenyl-diphospho-N-acetylmuramoyl-L-alanyl-D-glutamyl-meso-2,6-diaminopimeloyl-D-alanyl-D-alanine (R05630, EC 2.7.8.13). Catalysed by phospho-N-acetylmuramoyl-pentapeptide-transferase: mraY.
  Undecaprenyl-diphospho-N-acetylmuramoyl-L-alanyl-D-glutamyl-meso-2,6-diaminopimeloyl-D-alanyl-D-alanine => Undecaprenyl-diphospho-N-acetylmuramoyl-(N-acetylglucosamine)-L-alanyl-D-glutamyl-meso-2,6-diaminopimeloyl-D-alanyl-D-alanine. Undecaprenyl-diphospho-N-acetylmuramoyl-L-alanyl-D-glutamyl-meso-2,6-diaminopimeloyl-D-alanyl-D-alanine + UDP-N-acetyl-alpha-D-glucosamine <=> Undecaprenyl-diphospho-N-acetylmuramoyl-(N-acetylglucosamine)-L-alanyl-D-glutamyl-meso-2,6-diaminopimeloyl-D-alanyl-D-alanine + UDP (R05032, EC 2.4.1.227). Catalysed by UDP-N-acetylglucosamine--N-acetylmuramyl-(pentapeptide) pyrophosphoryl-undecaprenol N-acetylglucosamine transferase: murG.
  UDP-N-acetyl-3-(1-carboxyvinyl)-D-glucosamine => UDP-N-acetylmuramate. UDP-N-acetylmuramate + NADP+ <=> UDP-N-acetyl-3-(1-carboxyvinyl)-D-glucosamine + NADPH + H+ (R03192, EC 1.3.1.98). Catalysed by UDP-N-acetylmuramate dehydrogenase: murB.
  D-Alanine <=> D-Alanyl-D-alanine. ATP + 2 D-Alanine <=> ADP + Orthophosphate + D-Alanyl-D-alanine (R01150, EC 6.3.2.4). Catalysed by D-alanine-D-alanine ligase: ddl (SM2011_c01871).
  trans,trans-Farnesyl diphosphate => di-trans,poly-cis-Undecaprenyl diphosphate. trans,trans-Farnesyl diphosphate + 8 Isopentenyl diphosphate <=> di-trans,poly-cis-Undecaprenyl diphosphate + 8 Diphosphate (R06447, EC 2.5.1.31). Catalysed by undecaprenyl diphosphate synthase: uppS (SM2011_c02097).
  di-trans,poly-cis-Undecaprenyl diphosphate => di-trans,poly-cis-Undecaprenyl phosphate. di-trans,poly-cis-Undecaprenyl diphosphate + H2O <=> di-trans,poly-cis-Undecaprenyl phosphate + Orthophosphate (R05627, EC 3.6.1.27). Catalysed by undecaprenyl-diphosphatase: uppP (SM2011_c00408).

Other genes on the map
  mtgA (SM2011_c03883): Putative monofunctional biosynthetic peptidoglycan transglycosylase transmembrane protein [K03814; EC 2.4.99.28]
  mrcA2 (SM2011_a2294): MrcA2 penicillin-binding protein [K05366; EC 2.4.99.28, 3.4.16.4]
  mrcA1 (SM2011_c01334): putative penicillin-binding 1A transmembrane protein [K05366; EC 2.4.99.28, 3.4.16.4]
  pbp (SM2011_c00122): Putative penicillin-binding protein [K05366; EC 2.4.99.28, 3.4.16.4]
  SM2011_c02856: Putative penicillin-binding protein [K05366; EC 2.4.99.28, 3.4.16.4]
  mrcB (SM2011_a1905): MrcB penicillin binding protein B [K05366; EC 2.4.99.28, 3.4.16.4]
  pbpC (SM2011_b21297): putative bifunctional penicillin-binding protein [K05367; EC 2.4.99.28]
  ftsI (SM2011_c01860): putative peptidoglycan synthetase [K03587; EC 3.4.16.4]
  SM2011_a2295: Penicillin-binding protein [K03587; EC 3.4.16.4]
  dac (SM2011_c01188): Putative penicillin-binding precursor (D-alanyl-D-alanine carboxypeptidase fraction A) transmembrane protein [K07258; EC 3.4.16.4]
  SM2011_c00068: Putative D-alanyl-D-alanine carboxypeptidase [K07258; EC 3.4.16.4]

This pathway is Peptidoglycan biosynthesis - Sinorhizobium meliloti 2011.
KEGG pathway smel00550
Class: Metabolism > Glycan biosynthesis and metabolism
